mupirocin biosynthesis in an organism or community that the file does not name
Subsystem of GCA_001729785.1 (dienerlab/2026_strain_course), a genome-scale metabolic model of an organism or community that the file does not name. It holds 3 reactions and 6 genes.

reaction | equation | compartment | EC | gene rule | PMID
rxn05465_c0: Malonyl-CoA:[acyl-carrier-protein] S-malonyltransferase | Malonyl-CoA + ACP -> CoA + Malonyl-acyl-carrierprotein- | cytosol | 2.3.1.39 | CP017183_1_1585 or CP017183_1_2543 | -
rxn08861_c0: malonyl-[acyl-carrier-protein] carboxy-lyase | H+ + Malonyl-acyl-carrierprotein- -> CO2 + Acetyl-ACP | cytosol | 2.3.1.-, 2.3.1.41, 4.1.1.- | CP017183_1_3952 or CP017183_1_3953 | -
rxn11409_c0: dTDP-4-amino-4,6-dideoxy-D-glucose acetyltransferase | Acetyl-CoA + dTDP-4-amino-4,6-dideoxy-D-galactose -> H+ + CoA + dTDP-4-acetamido-4,6-dideoxy-D-galactose | cytosol | 2.3.1.39 | CP017183_1_1585 or CP017183_1_166 or CP017183_1_3409 | -